# Riboflavin metabolism - Prochlorococcus marinus AS9601
KEGG pathway pmb00740
Organism: Prochlorococcus marinus AS9601 (Prokaryotes > Bacteria > Cyanobacteriota > Prochlorococcus)
The steps and any description are KEGG's general ones. This genome's genes are matched to them by orthology.
Class: Metabolism > Metabolism of cofactors and vitamins

Riboflavin biosynthesis, plants and bacteria, GTP => riboflavin/FMN/FAD (module M00125, partly present):
1) GTP => 2,5-Diamino-6-(5-phospho-D-ribosylamino)pyrimidin-4(3H)-one. GTP + 4 H2O <=> Formate + 2,5-Diamino-6-(5-phospho-D-ribosylamino)pyrimidin-4(3H)-one + 2 Orthophosphate (R00425, EC 3.5.4.25). Catalysed by 3,4-dihydroxy 2-butanone 4-phosphate synthase / GTP cyclohydrolase II: ribB (A9601_09681).
2) 2,5-Diamino-6-(5-phospho-D-ribosylamino)pyrimidin-4(3H)-one => 5-Amino-6-(5'-phosphoribosylamino)uracil. 2,5-Diamino-6-(5-phospho-D-ribosylamino)pyrimidin-4(3H)-one + H2O <=> 5-Amino-6-(5'-phosphoribosylamino)uracil + Ammonia (R03459, EC 3.5.4.26). Catalysed by diaminohydroxyphosphoribosylaminopyrimidine deaminase / 5-amino-6-(5-phosphoribosylamino)uracil reductase: A9601_14641.
3) 5-Amino-6-(5'-phosphoribosylamino)uracil => 5-Amino-6-(5'-phospho-D-ribitylamino)uracil. 5-Amino-6-(5'-phospho-D-ribitylamino)uracil + NADP+ <=> 5-Amino-6-(5'-phosphoribosylamino)uracil + NADPH + H+ (R03458, EC 1.1.1.193). Catalysed by diaminohydroxyphosphoribosylaminopyrimidine deaminase / 5-amino-6-(5-phosphoribosylamino)uracil reductase: A9601_14641.
4) 5-Amino-6-(5'-phospho-D-ribitylamino)uracil => 5-Amino-6-(1-D-ribitylamino)uracil. Reaction R07280. No gene is listed for this step.
5) New starting compound: D-Ribulose 5-phosphate => L-3,4-Dihydroxybutan-2-one 4-phosphate. D-Ribulose 5-phosphate <=> L-3,4-Dihydroxybutan-2-one 4-phosphate + Formate (R07281, EC 4.1.99.12). Catalysed by 3,4-dihydroxy 2-butanone 4-phosphate synthase / GTP cyclohydrolase II: ribB.
6) 5-Amino-6-(1-D-ribitylamino)uracil + L-3,4-Dihydroxybutan-2-one 4-phosphate => 6,7-Dimethyl-8-(D-ribityl)lumazine. 5-Amino-6-(1-D-ribitylamino)uracil + L-3,4-Dihydroxybutan-2-one 4-phosphate <=> 6,7-Dimethyl-8-(D-ribityl)lumazine + 2 H2O + Orthophosphate (R04457, EC 2.5.1.78). Catalysed by 6,7-dimethyl-8-ribityllumazine synthase: ribH (A9601_18521).
7) 6,7-Dimethyl-8-(D-ribityl)lumazine => Riboflavin. 2 6,7-Dimethyl-8-(D-ribityl)lumazine <=> Riboflavin + 5-Amino-6-(1-D-ribitylamino)uracil (R00066, EC 2.5.1.9). Catalysed by riboflavin synthase: ribE (A9601_04971).
8) Riboflavin => FMN. ATP + Riboflavin <=> ADP + FMN (R00549, EC 2.7.1.26). Catalysed by riboflavin kinase / FMN adenylyltransferase: ribF (A9601_14721).
9) FMN => FAD. ATP + FMN <=> Diphosphate + FAD (R00161, EC 2.7.7.2). Catalysed by riboflavin kinase / FMN adenylyltransferase: ribF.

Further reactions:
- Dimethylallyl diphosphate => Dimethylallyl phosphate. Dimethylallyl diphosphate + H2O <=> Dimethylallyl phosphate + Orthophosphate (R12896, EC 3.6.1.-). Catalysed by ADP-ribose diphosphatase: A9601_03091.

Compounds on the reference map, across all species:
FAD; GTP; FMN; D-Ribulose 5-phosphate; Dimethylallyl diphosphate; Riboflavin; Ribitol; Reduced riboflavin; 5-Amino-6-(5'-phosphoribosylamino)uracil; 2,5-Diamino-6-(5-phospho-D-ribosylamino)pyrimidin-4(3H)-one; FADH2; Prenol; Lumichrome; Reduced FMN; Dimethylbenzimidazole; 6,7-Dimethyl-8-(D-ribityl)lumazine; 5-Amino-6-(5'-phospho-D-ribitylamino)uracil; 5-Amino-6-(1-D-ribitylamino)uracil; 7-Hydroxy-6-methyl-8-ribityllumazine; L-3,4-Dihydroxybutan-2-one 4-phosphate; 2-Amino-5-formylamino-6-(5-phospho-D-ribosylamino)pyrimidin-4(3H)-one; 2,5-Diamino-6-(5-phospho-D-ribitylamino)pyrimidin-4(3H)-one; Dimethylallyl phosphate; Prenylated FMNH2

Related pathways:
- Pentose phosphate pathway; Pentose and glucuronate interconversions; Purine metabolism; Porphyrin metabolism; Terpenoid backbone biosynthesis
